A KEGG organism pathway
Organism: Flavobacteriaceae bacterium AU392 (Prokaryotes > Bacteria > Bacteroidota > unclassified Flavobacteriaceae)
Projected from a reference pathway through KEGG orthologs, so not all of it need apply to this organism.

Reaction sequence 1
1. Pyruvate => (S)-2-Acetolactate. (S)-2-Acetolactate + CO2 <=> 2 Pyruvate (R00226, EC 2.2.1.6). Catalysed by acetolactate synthase I/II/III large subunit: ilvB (D1817_14745); acetolactate synthase I/III small subunit: ilvN (D1817_14740).
2. (S)-2-Acetolactate <=> 3-Hydroxy-3-methyl-2-oxobutanoic acid (R05071, EC 1.1.1.86). Catalysed by ketol-acid reductoisomerase: D1817_14735.
3. 3-Hydroxy-3-methyl-2-oxobutanoic acid => (R)-2,3-Dihydroxy-3-methylbutanoate. (R)-2,3-Dihydroxy-3-methylbutanoate + NADP+ <=> 3-Hydroxy-3-methyl-2-oxobutanoic acid + NADPH + H+ (R04440, EC 1.1.1.86). Catalysed by ketol-acid reductoisomerase: D1817_14735.
Alternative to steps 2-3: (S)-2-Acetolactate => (R)-2,3-Dihydroxy-3-methylbutanoate. (R)-2,3-Dihydroxy-3-methylbutanoate + NADP+ <=> (S)-2-Acetolactate + NADPH + H+ (R04439, EC 1.1.1.86). Catalysed by ketol-acid reductoisomerase: D1817_14735.
4. (R)-2,3-Dihydroxy-3-methylbutanoate => 3-Methyl-2-oxobutanoic acid. (R)-2,3-Dihydroxy-3-methylbutanoate <=> 3-Methyl-2-oxobutanoic acid + H2O (R04441, EC 4.2.1.9). Catalysed by dihydroxy-acid dehydratase: ilvD (D1817_14750).
5. 3-Methyl-2-oxobutanoic acid <=> L-Valine. L-Valine + 2-Oxoglutarate <=> 3-Methyl-2-oxobutanoic acid + L-Glutamate (R01214, EC 2.6.1.42). Catalysed by branched-chain amino acid aminotransferase: D1817_04545, D1817_05565, D1817_07505, D1817_13560.
6. New starting compound: 2-Oxobutanoate => (S)-2-Aceto-2-hydroxybutanoate. Pyruvate + 2-Oxobutanoate <=> (S)-2-Aceto-2-hydroxybutanoate + CO2 (R08648, EC 2.2.1.6). Catalysed by acetolactate synthase I/II/III large subunit: ilvB; acetolactate synthase I/III small subunit: ilvN.
7. (S)-2-Aceto-2-hydroxybutanoate <=> (R)-3-Hydroxy-3-methyl-2-oxopentanoate (R05069, EC 1.1.1.86). Catalysed by ketol-acid reductoisomerase: D1817_14735.
8. (R)-3-Hydroxy-3-methyl-2-oxopentanoate => (R)-2,3-Dihydroxy-3-methylpentanoate. (R)-2,3-Dihydroxy-3-methylpentanoate + NADP+ <=> (R)-3-Hydroxy-3-methyl-2-oxopentanoate + NADPH + H+ (R05068, EC 1.1.1.86). Catalysed by ketol-acid reductoisomerase: D1817_14735.
9. (R)-2,3-Dihydroxy-3-methylpentanoate => (S)-3-Methyl-2-oxopentanoic acid. (R)-2,3-Dihydroxy-3-methylpentanoate <=> (S)-3-Methyl-2-oxopentanoic acid + H2O (R05070, EC 4.2.1.9). Catalysed by dihydroxy-acid dehydratase: ilvD.
10. (S)-3-Methyl-2-oxopentanoic acid <=> L-Isoleucine. L-Isoleucine + 2-Oxoglutarate <=> (S)-3-Methyl-2-oxopentanoic acid + L-Glutamate (R02199, EC 2.6.1.42). Catalysed by branched-chain amino acid aminotransferase: D1817_04545, D1817_05565, D1817_07505, D1817_13560.

Reaction sequence 2
1. Oxaloacetate + Acetyl-CoA => Citrate. Citrate + CoA <=> Acetyl-CoA + H2O + Oxaloacetate (R00351, EC 2.3.3.1). Catalysed by citrate synthase: D1817_04950.
2. Citrate => Isocitrate. Citrate <=> cis-Aconitate + H2O (R01325, EC 4.2.1.3). Catalysed by aconitate hydratase A / 2-methylisocitrate dehydratase: D1817_12190. Then: Isocitrate <=> cis-Aconitate + H2O (R01900, EC 4.2.1.3). Catalysed by aconitate hydratase A / 2-methylisocitrate dehydratase: D1817_12190. Alternatively: Citrate <=> Isocitrate (R01324, EC 4.2.1.3). Catalysed by aconitate hydratase A / 2-methylisocitrate dehydratase: D1817_12190.
3. Isocitrate => 2-Oxoglutarate. Isocitrate + NADP+ <=> Oxalosuccinate + NADPH + H+ (R01899, EC 1.1.1.42). Catalysed by isocitrate dehydrogenase: D1817_11995. Then: Oxalosuccinate <=> 2-Oxoglutarate + CO2 (R00268, EC 1.1.1.42). Catalysed by isocitrate dehydrogenase: D1817_11995. Alternatively: Isocitrate + NADP+ <=> 2-Oxoglutarate + CO2 + NADPH + H+ (R00267, EC 1.1.1.42). Catalysed by isocitrate dehydrogenase: D1817_11995.

Reaction sequence 3
1. 3-Methyl-2-oxobutanoic acid + Acetyl-CoA => alpha-Isopropylmalate. alpha-Isopropylmalate + CoA <=> Acetyl-CoA + 3-Methyl-2-oxobutanoic acid + H2O (R01213, EC 2.3.3.13). Catalysed by 2-isopropylmalate synthase: D1817_14695.
2. alpha-Isopropylmalate => (2R,3S)-3-Isopropylmalate. alpha-Isopropylmalate <=> 2-Isopropylmaleate + H2O (R03968, EC 4.2.1.33). Catalysed by 3-isopropylmalate/(R)-2-methylmalate dehydratase large subunit: leuC (D1817_14700); 3-isopropylmalate/(R)-2-methylmalate dehydratase small subunit: leuD (D1817_14705). Then: (2R,3S)-3-Isopropylmalate <=> 2-Isopropylmaleate + H2O (R04001, EC 4.2.1.33). Catalysed by 3-isopropylmalate/(R)-2-methylmalate dehydratase large subunit: leuC; 3-isopropylmalate/(R)-2-methylmalate dehydratase small subunit: leuD.
3. (2R,3S)-3-Isopropylmalate => 4-Methyl-2-oxopentanoate. (2R,3S)-3-Isopropylmalate + NAD+ <=> (2S)-2-Isopropyl-3-oxosuccinate + NADH + H+ (R04426, EC 1.1.1.85). Catalysed by 3-isopropylmalate dehydrogenase: leuB (D1817_14710). Then: 4-Methyl-2-oxopentanoate + CO2 <=> (2S)-2-Isopropyl-3-oxosuccinate (R01652). Non-enzymatic.

Reaction sequence 4
1. Pyruvate + Thiamin diphosphate => 2-(alpha-Hydroxyethyl)thiamine diphosphate. Pyruvate + Thiamin diphosphate <=> 2-(alpha-Hydroxyethyl)thiamine diphosphate + CO2 (R00014, EC 1.2.4.1, 2.2.1.6). Catalysed by pyruvate dehydrogenase E1 component subunit alpha: pdhA (D1817_13950); pyruvate dehydrogenase E1 component subunit beta: D1817_03675; acetolactate synthase I/II/III large subunit: ilvB; acetolactate synthase I/III small subunit: ilvN.
2. 2-(alpha-Hydroxyethyl)thiamine diphosphate + Enzyme N6-(lipoyl)lysine <=> [Dihydrolipoyllysine-residue acetyltransferase] S-acetyldihydrolipoyllysine + Thiamin diphosphate (R03270, EC 1.2.4.1). Catalysed by pyruvate dehydrogenase E1 component subunit alpha: pdhA; pyruvate dehydrogenase E1 component subunit beta: D1817_03675.
3. [Dihydrolipoyllysine-residue acetyltransferase] S-acetyldihydrolipoyllysine => Acetyl-CoA + Enzyme N6-(dihydrolipoyl)lysine. Acetyl-CoA + Enzyme N6-(dihydrolipoyl)lysine <=> CoA + [Dihydrolipoyllysine-residue acetyltransferase] S-acetyldihydrolipoyllysine (R02569, EC 2.3.1.12). Catalysed by pyruvate dehydrogenase E2 component (dihydrolipoyllysine-residue acetyltransferase): D1817_13945.
Alternative to steps 1-3: Pyruvate => Acetyl-CoA. Pyruvate + CoA + NAD+ <=> Acetyl-CoA + CO2 + NADH + H+ (R00209, EC 1.2.1.104). Catalysed by pyruvate dehydrogenase E1 component subunit alpha: pdhA; pyruvate dehydrogenase E1 component subunit beta: D1817_03675; dihydrolipoyl dehydrogenase: lpdA (D1817_07970), lpdA (D1817_10055); pyruvate dehydrogenase E2 component (dihydrolipoyllysine-residue acetyltransferase): D1817_13945. Alternatively: 2 Reduced ferredoxin + Acetyl-CoA + CO2 + 2 H+ <=> 2 Oxidized ferredoxin + Pyruvate + CoA (R01196, EC 1.2.7.1). Catalysed by pyruvate-ferredoxin/flavodoxin oxidoreductase: D1817_10685. Alternatively: Pyruvate + CoA + Oxidized flavodoxin <=> Acetyl-CoA + CO2 + Reduced flavodoxin (R10866, EC 1.2.8.1). Catalysed by pyruvate-ferredoxin/flavodoxin oxidoreductase: D1817_10685.
4. Enzyme N6-(dihydrolipoyl)lysine => Enzyme N6-(lipoyl)lysine. Enzyme N6-(dihydrolipoyl)lysine + NAD+ <=> Enzyme N6-(lipoyl)lysine + NADH + H+ (R07618, EC 1.8.1.4). Catalysed by dihydrolipoyl dehydrogenase: lpdA.

Reaction sequence 5 (genes listed for only part of it)
1. L-Glutamate => N-Acetyl-L-glutamate. Reaction R00259. No gene is listed for this step.
2. N-Acetyl-L-glutamate => N-Acetyl-L-glutamate 5-phosphate. ATP + N-Acetyl-L-glutamate <=> ADP + N-Acetyl-L-glutamate 5-phosphate (R02649, EC 2.7.2.8). Catalysed by acetylglutamate kinase: argB (D1817_14765).
3. N-Acetyl-L-glutamate 5-phosphate => N-Acetyl-L-glutamate 5-semialdehyde. N-Acetyl-L-glutamate 5-semialdehyde + Orthophosphate + NADP+ <=> N-Acetyl-L-glutamate 5-phosphate + NADPH + H+ (R03443, EC 1.2.1.38). Catalysed by N-acetyl-gamma-glutamyl-phosphate reductase: D1817_14780.
4. N-Acetyl-L-glutamate 5-semialdehyde => N-Acetylornithine. N-Acetylornithine + 2-Oxoglutarate <=> N-Acetyl-L-glutamate 5-semialdehyde + L-Glutamate (R02283, EC 2.6.1.11). Catalysed by acetylornithine/N-succinyldiaminopimelate aminotransferase: D1817_06360, D1817_14775.
5. N-Acetylornithine => L-Ornithine. N-Acetylornithine + H2O <=> Acetate + L-Ornithine (R00669, EC 3.5.1.16). Catalysed by acetylornithine deacetylase: D1817_14760.

Reaction sequence 6 (genes listed for only part of it)
1. Pyruvate => (R)-2-Methylmalate. Reaction R07399. No gene is listed for this step.
2. (R)-2-Methylmalate => 2-Methylmaleate. (R)-2-Methylmalate <=> 2-Methylmaleate + H2O (R03896, EC 4.2.1.35). Catalysed by 3-isopropylmalate/(R)-2-methylmalate dehydratase large subunit: leuC; 3-isopropylmalate/(R)-2-methylmalate dehydratase small subunit: leuD.
3. 2-Methylmaleate => D-erythro-3-Methylmalate. 2-Methylmaleate + H2O <=> D-erythro-3-Methylmalate (R03898, EC 4.2.1.35). Catalysed by 3-isopropylmalate/(R)-2-methylmalate dehydratase large subunit: leuC; 3-isopropylmalate/(R)-2-methylmalate dehydratase small subunit: leuD.
4. D-erythro-3-Methylmalate => 2-Oxobutanoate. 2-Oxobutanoate + CO2 + NADH + H+ <=> D-erythro-3-Methylmalate + NAD+ (R00994, EC 1.1.1.85). Catalysed by 3-isopropylmalate dehydrogenase: leuB.

Further reactions
L-Aspartate => 4-Phospho-L-aspartate. ATP + L-Aspartate <=> ADP + 4-Phospho-L-aspartate (R00480, EC 2.7.2.4). Catalysed by aspartate kinase: D1817_00690, D1817_14515.
4-Phospho-L-aspartate => L-Aspartate 4-semialdehyde. L-Aspartate 4-semialdehyde + Orthophosphate + NADP+ <=> 4-Phospho-L-aspartate + NADPH + H+ (R02291, EC 1.2.1.11). Catalysed by aspartate-semialdehyde dehydrogenase: D1817_02045.
Links 2-Oxoglutarate + L-Phenylalanine and L-Glutamate + Phenylpyruvate. L-Phenylalanine + 2-Oxoglutarate <=> Phenylpyruvate + L-Glutamate (R00694, EC 2.6.1.1). Catalysed by aspartate aminotransferase: D1817_03875, D1817_12475, D1817_13605.
Links 2-Oxoglutarate + L-Tyrosine and L-Glutamate + 3-(4-Hydroxyphenyl)pyruvate. L-Tyrosine + 2-Oxoglutarate <=> 3-(4-Hydroxyphenyl)pyruvate + L-Glutamate (R00734, EC 2.6.1.1). Catalysed by aspartate aminotransferase: D1817_03875, D1817_12475, D1817_13605.
2-Oxoglutarate => Succinyl-CoA. 2-Oxoglutarate + CoA + NAD+ <=> Succinyl-CoA + CO2 + NADH + H+ (R08549, EC 1.2.1.105). Catalysed by 2-oxoglutarate dehydrogenase E1 component: D1817_02965; dihydrolipoyl dehydrogenase: lpdA; 2-oxoglutarate dehydrogenase E2 component (dihydrolipoamide succinyltransferase): D1817_02970, D1817_04540, D1817_06140.
2-Oxoadipate => Glutaryl-CoA. 2-Oxoadipate + CoA + NAD+ <=> Glutaryl-CoA + CO2 + NADH + H+ (R01933, EC 1.2.1.-). Catalysed by dihydrolipoyl dehydrogenase: lpdA; 2-oxoglutarate dehydrogenase E2 component (dihydrolipoamide succinyltransferase): D1817_02970, D1817_04540, D1817_06140.
3-Methyl-2-oxobutanoic acid => 2-Methylpropanoyl-CoA. 3-Methyl-2-oxobutanoic acid + CoA + NAD+ <=> 2-Methylpropanoyl-CoA + CO2 + NADH + H+ (R01210, EC 1.2.1.25). Catalysed by dihydrolipoyl dehydrogenase: lpdA; 2-oxoisovalerate dehydrogenase E1 component: D1817_04550, D1817_09490.
2-Oxobutanoate <=> (S)-2-Aminobutanoate. (S)-2-Aminobutanoate + 2-Oxoglutarate <=> 2-Oxobutanoate + L-Glutamate (R10991, EC 2.6.1.42). Catalysed by branched-chain amino acid aminotransferase: D1817_04545, D1817_05565, D1817_07505, D1817_13560.
(S)-3-Methyl-2-oxopentanoic acid => (S)-2-Methylbutanoyl-CoA. (S)-3-Methyl-2-oxopentanoic acid + CoA + NAD+ <=> (S)-2-Methylbutanoyl-CoA + CO2 + NADH + H+ (R03171, EC 1.2.1.25). Catalysed by dihydrolipoyl dehydrogenase: lpdA; 2-oxoisovalerate dehydrogenase E1 component: D1817_04550, D1817_09490.
Oxaloacetate <=> L-Aspartate. L-Aspartate + 2-Oxoglutarate <=> Oxaloacetate + L-Glutamate (R00355, EC 2.6.1.1). Catalysed by aspartate aminotransferase: D1817_03875, D1817_12475, D1817_13605.
alpha-Isopropylmalate => (2R,3S)-3-Isopropylmalate. (2R,3S)-3-Isopropylmalate <=> alpha-Isopropylmalate (R10170, EC 4.2.1.33). Catalysed by 3-isopropylmalate/(R)-2-methylmalate dehydratase large subunit: leuC; 3-isopropylmalate/(R)-2-methylmalate dehydratase small subunit: leuD.
(2R,3S)-3-Isopropylmalate => 4-Methyl-2-oxopentanoate. (2R,3S)-3-Isopropylmalate + NAD+ <=> 4-Methyl-2-oxopentanoate + CO2 + NADH + H+ (R10052, EC 1.1.1.85). Catalysed by 3-isopropylmalate dehydrogenase: leuB.
4-Methyl-2-oxopentanoate <=> L-Leucine. L-Leucine + 2-Oxoglutarate <=> 4-Methyl-2-oxopentanoate + L-Glutamate (R01090, EC 2.6.1.42). Catalysed by branched-chain amino acid aminotransferase: D1817_04545, D1817_05565, D1817_07505, D1817_13560.
4-Methyl-2-oxopentanoate => 3-Methylbutanoyl-CoA. 4-Methyl-2-oxopentanoate + CoA + NAD+ <=> 3-Methylbutanoyl-CoA + CO2 + NADH + H+ (R01651, EC 1.2.1.25). Catalysed by dihydrolipoyl dehydrogenase: lpdA; 2-oxoisovalerate dehydrogenase E1 component: D1817_04550, D1817_09490.
L-Alanine <=> Pyruvate. L-Alanine + Glyoxylate <=> Pyruvate + Glycine (R00369, EC 2.6.1.44). Catalysed by alanine-glyoxylate transaminase / serine-glyoxylate transaminase / serine-pyruvate transaminase: D1817_10135.
2-(2'-Methylthio)ethylmalic acid <=> 3-(2'-Methylthio)ethylmalic acid (R08620, EC 4.2.1.170). Catalysed by 3-isopropylmalate/(R)-2-methylmalate dehydratase large subunit: leuC.
Links 2-Oxo-5-methylthiopentanoic acid and Homomethionine. 2-Oxo-5-methylthiopentanoic acid + L-Amino acid <=> Homomethionine + 2-Oxo acid (R08622, EC 2.6.1.-). Catalysed by branched-chain amino acid aminotransferase: D1817_04545, D1817_05565, D1817_07505, D1817_13560.
2-(3'-Methylthio)propylmalic acid <=> 3-(3'-Methylthio)propylmalic acid (R08624, EC 4.2.1.170). Catalysed by 3-isopropylmalate/(R)-2-methylmalate dehydratase large subunit: leuC.
Links 2-Oxo-6-methylthiohexanoic acid and Dihomomethionine. 2-Oxo-6-methylthiohexanoic acid + L-Amino acid <=> Dihomomethionine + 2-Oxo acid (R08626, EC 2.6.1.-). Catalysed by branched-chain amino acid aminotransferase: D1817_04545, D1817_05565, D1817_07505, D1817_13560.
2-(4'-Methylthio)butylmalic acid <=> 3-(4'-Methylthio)butylmalic acid (R08628, EC 4.2.1.170). Catalysed by 3-isopropylmalate/(R)-2-methylmalate dehydratase large subunit: leuC.
2-(5'-Methylthio)pentylmalic acid <=> 3-(5'-Methylthio)pentylmalic acid (R08634, EC 4.2.1.170). Catalysed by 3-isopropylmalate/(R)-2-methylmalate dehydratase large subunit: leuC.
2-(6'-Methylthio)hexylmalic acid <=> 3-(6'-Methylthio)hexylmalic acid (R08641, EC 4.2.1.170). Catalysed by 3-isopropylmalate/(R)-2-methylmalate dehydratase large subunit: leuC.
2-(7'-Methylthio)heptylmalic acid <=> 3-(7'-Methylthio)heptylmalic acid (R08645, EC 4.2.1.170). Catalysed by 3-isopropylmalate/(R)-2-methylmalate dehydratase large subunit: leuC.

This pathway is 2-Oxocarboxylic acid metabolism - Flavobacteriaceae bacterium AU392.
KEGG pathway fbq01210
Class: Pathway map

Modules complete in this genome
Valine/isoleucine biosynthesis, pyruvate => valine / 2-oxobutanoate => isoleucine (M00019)
Citrate cycle, first carbon oxidation, oxaloacetate => 2-oxoglutarate (M00010)
Citrate cycle, second carbon oxidation, 2-oxoglutarate => oxaloacetate (M00011)
Leucine biosynthesis, 2-oxoisovalerate => 2-oxoisocaproate (M00432)
Pyruvate oxidation, pyruvate => acetyl-CoA (M00307)
